One subsystem of Lactobacillus curvatus strain RI-198 (Tjmoutinho/Lactobacillus), a genome-scale metabolic model of Latilactobacillus curvatus: 6 reactions and 5 genes.
The model file names no subsystems; reactions are grouped by the subsystem or pathway that their identifiers have in BiGG, VMH, KEGG or MetaCyc, so a group may be only a fragment of its pathway.

1. alpha,alpha-Trehalose:orthophosphate beta-D-glucosyltransferase, EC 2.4.1.64
   Phosphate + TRHL <-> D-Glucose + beta-D-Glucose 1-phosphate  (cytosol)
   Genes: 28038__SBML_DOT!SBML_DOT__peg_._1776

2. Maltose:phosphate 1-beta-D-glucosyltransferase, EC 2.4.1.8
   Phosphate + Maltose <-> D-Glucose + beta-D-Glucose 1-phosphate  (cytosol)
   Genes: 28038__SBML_DOT!SBML_DOT__peg_._1776

3. beta-D-Glucose 1-phosphate 1,6-phosphomutase, EC 5.4.2.6
   beta-D-Glucose 1-phosphate <-> beta-D-Glucose 6-phosphate  (cytosol)
   Genes: 28038__SBML_DOT!SBML_DOT__peg_._1777 or 28038__SBML_DOT!SBML_DOT__peg_._1777

4. cellobiose glucohydrolase, EC 3.2.1.21
   H2O + CELB -> 2 beta-D-Glucose  (cytosol)
   Genes: 28038__SBML_DOT!SBML_DOT__peg_._1578 or 28038__SBML_DOT!SBML_DOT__peg_._518

5. 3-phospho-D-glyceroyl-phosphate:alpha-D-glucose-1-phosphate 6-phosphotransferase, EC 2.7.1.106
   H+ + Glucose-1-phosphate + 1,3-Bisphospho-D-glycerate <-> 3-Phosphoglycerate + alpha-D-glucose-1,6-biphosphate  (cytosol)
   Genes: 28038__SBML_DOT!SBML_DOT__peg_._508

6. cellobiose glucohydrolase, EC 3.2.1.21, 3.2.1.74
   H2O + CELB -> 2 D-Glucose  (cytosol)
   Genes: 28038__SBML_DOT!SBML_DOT__peg_._1578 or 28038__SBML_DOT!SBML_DOT__peg_._518

Genes: 28038__SBML_DOT!SBML_DOT__peg_._1776, 28038__SBML_DOT!SBML_DOT__peg_._1578, 28038__SBML_DOT!SBML_DOT__peg_._518, 28038__SBML_DOT!SBML_DOT__peg_._508, 28038__SBML_DOT!SBML_DOT__peg_._1777

Subsystem: Starch and sucrose metabolism